Pentose phosphate pathway in Bifidobacteriaceae bacterium NR002
Subsystem of 2676754.3 (emmamglass/bacterialvaginosis_interactions), a genome-scale metabolic model of Bifidobacteriaceae bacterium NR002. It holds 13 reactions and 16 genes.
The model file names no subsystems; reactions are grouped by the subsystem or pathway that their identifiers have in BiGG, VMH, KEGG or MetaCyc, so a group may be only a fragment of its pathway.
Identifiers like gvg:HMPREF0421_20202 are KEGG genes, often of other species, which seem to stand in for this genome's matching genes.

1. Ribokinase (rxn33469_c), EC 2.7.1.15
   D-Ribose + ATP <=> ADP + H+ + ribose-5-phosphate  (cytosol)
   Genes: gvg:HMPREF0421_20202 or phau:PH4a_17015

2. 5-phosphoribose pyrophosphorylase (rxn38273_c), EC 2.7.6.1
   ribose-5-phosphate + ATP <=> AMP + H+ + PRPP  (cytosol)
   Genes: gva:HMPREF0424_1015 or gva:HMPREF0424_1175

3. 5-phosphoribose isomerase (rxn38284_c), EC 5.3.1.6
   ribose-5-phosphate <=> D-Ribulose5-phosphate  (cytosol)
   Genes: gva:HMPREF0424_0296

4. Phosphogluconate Dehydrogenase (Decarboxylating) (rxn38009_c), EC 1.1.1.351, 1.1.1.44
   6-Phospho-D-gluconate + NADP <=> NADPH + CO2 + D-Ribulose5-phosphate  (cytosol)
   Genes: snu:SPNA45_01674 or gva:HMPREF0424_0180

5. Erythrose-4-Phosphate Epimerase (rxn28146_c), EC 5.1.3.1
   D-Ribulose5-phosphate <=> D-Xylulose5-phosphate  (cytosol)
   Genes: gva:HMPREF0424_0803

6. Transketolase (rxn34273_c), EC 2.2.1.1
   D-Xylulose5-phosphate + alpha-D-Ribose 5-phosphate <=> Glyceraldehyde3-phosphate + Sedoheptulose7-phosphate  (cytosol)
   Genes: gva:HMPREF0424_0902 or apv:Apar_0129

7. D-Fructose 6-phosphate:D-glyceraldehyde-3-phosphate glycolaldehyde transferase (rxn27536_c), EC 2.2.1.1
   D-Xylulose5-phosphate + D-Erythrose4-phosphate <=> 6-O-phosphonato-beta-D-fructofuranose + Glyceraldehyde3-phosphate  (cytosol)
   Genes: gva:HMPREF0424_0902 or apv:Apar_0129

8. Transaldolase (rxn33318_c), EC 2.2.1.2
   Glyceraldehyde3-phosphate + Sedoheptulose7-phosphate <=> D-fructose-6-phosphate + D-Erythrose4-phosphate  (cytosol)
   Genes: gva:HMPREF0424_0903

9. D-Xylulose 5-Phosphate D-Glyceraldehyde-3-Phosphate-Lyase (Adding Phosphate; Acetyl-Phosphate-Forming) (rxn01187_c), EC 4.1.2.22, 4.1.2.9
   Phosphate + D-Xylulose5-phosphate => H2O + Glyceraldehyde3-phosphate + Acetylphosphate  (cytosol)
   Genes: gva:HMPREF0424_0625

10. Deoxyribokinase (rxn01987_c), EC 2.7.1.15
   deoxyribose-5-phosphate + ADP + H+ <=> Thyminose + ATP  (cytosol)
   Genes: gvg:HMPREF0421_20202 or phau:PH4a_17015

11. 6-phosphoglucose dehydrogenase (rxn38115_c), EC 1.1.1.49
   NADP + beta-D-Glucose 6-phosphate <=> 6-phospho-D-glucono-1-5-lactone + NADPH + H+  (cytosol)
   Genes: gva:HMPREF0424_0185

12. 6-Phosphogluconolactonase (rxn19018_c), EC 3.1.1.31
   H2O + 6-phospho-D-glucono-1-5-lactone <=> H+ + 6-Phospho-D-gluconate  (cytosol)
   Genes: gva:HMPREF0424_0183

13. Phosphoglucomutase (rxn34262_c), EC 5.4.2.2, 5.4.2.7
   Ribose 1-phosphate <=> alpha-D-Ribose 5-phosphate  (cytosol)
   Genes: gvg:HMPREF0421_20388 or salx:SALLE_v1c03860